Aminobenzoate degradation in Robinsoniella peoriensis
Subsystem of 180332.6 (emmamglass/ProbioticsAndWomensHealth), a genome-scale metabolic model of Robinsoniella peoriensis. It holds 6 reactions and 9 genes.
The model file names no subsystems; reactions are grouped by the subsystem or pathway that their identifiers have in BiGG, VMH, KEGG or MetaCyc, so a group may be only a fragment of its pathway.
Gene identifiers with a prefix, such as pstg:E8M01_18255, appear to be sequence matches in KEGG and can belong to other species.

reaction | equation | compartment | EC | gene rule | PMID
rxn03969_c: vanillin:NAD oxidoreductase | Vanillin + H2O + NAD ⇌ Vanillate + NADH + 2 H+ | cytosol | 1.2.1.67 | pstg:E8M01_18255 or phr:C6569_00880 | -
rxn27618_c: 4-Nitrophenylphosphatase | 4-Nitrophenyl phosphate + H2O ⇌ PNP + Phosphate | cytosol | 3.1.3.1, 3.1.3.2, 3.1.3.41 | mpsy:CEK71_00440 or cbei:LF65_03167 | -
rxn03870_c: Nitrile aminohydrolase | Cyanobenzene + 2 H2O ⇌ Benzoate + NH3 | cytosol | 3.5.5.1 | lrs:PX52LOC_04805 | -
rxn03869_c: Acylamide aminohydrolase | Benzamide + H2O → NH3 + Benzoate | cytosol | 3.5.1.4 | vei:Veis_0353 or lagg:B0E33_10030 | -
rxn01034_c: Benzoyl phosphate phosphohydrolase | Benzoyl phosphate + H2O → Phosphate + H+ + Benzoate | cytosol | 3.6.1.7 | pto:PTO0237 | -
rxn07479_c: (S)-2-Hydroxy-2-Phenylacetate:Acceptor 2-Oxidoreductase | (S)-Mandelate + FMN ⇌ Benzoylformate + FMNH2 | cytosol | 1.1.99.31 | bhm:D558_0941 | -